Results_151006_Anaerobic_0.25_iMM904_NADcorrected_1127_FTHFLm_g_m_n_c (tlawrence3/Tasmanian-Devil): Ubiquinone Biosynthesis
Organism: Saccharomyces cerevisiae S288C
5 reactions.
The model file names no subsystems; reactions are grouped by the subsystem or pathway that their identifiers have in BiGG, VMH, KEGG or MetaCyc, so a group may be only a fragment of its pathway.

1. 3  4 hydroxyphenyl  lactate formation, EC 1.1.1.222, 1.1.1.237
   3 4 Hydroxyphenyl pyruvate -> 3 4 Hydroxyphenyl lactate  (mitochondrion)

2. 4 hydroxycinnamate formation, EC 4.2.1.-
   3 4 Hydroxyphenyl lactate -> trans 4 Hydroxycinnamate  (mitochondrion)

3. P coumaroyl CoA formation, EC 6.2.1.12
   trans 4 Hydroxycinnamate + Coenzyme_A -> p coumaroyl CoA  (mitochondrion)

4. 4 hydroxybenzoyl CoA formation
   Coenzyme_A + p coumaroyl CoA -> 4 hydroxybenoyl CoA + Acetyl_CoA  (mitochondrion)

5. 4 hydroxybenzoate formation, EC 3.1.2.23
   4 hydroxybenoyl CoA -> 4_Hydroxybenzoate + Coenzyme_A  (mitochondrion)